De Novo Triacylglycerol Biosynthesis TG(20:4(5Z,8Z,11Z,14Z)/18:3(9Z,12Z,15Z)/22:6(4Z,7Z,10Z,13Z,16Z,19Z)) (PW158864)

Organism: Bos taurus
Category: Metabolic
Propagated by homology from PW025799

Summary
A triglyceride (TG, triacylglycerol, TAG, or triacylglyceride) is an ester derived from glycerol and three fatty acids. Triglycerides are the main constituents of body fat in humans and other animals, as well as vegetable fat. They are also present in the blood to enable the bidirectional transference of adipose fat and blood glucose from the liver, and are a major component of human skin oils. (Wikipedia) De novo biosynthesis of triglycerides is also known as the phosphatidic acid pathway, and it is mainly associated with the liver and adipose tissue. All membrane-localized enzymes are coloured dark green in the image. First, dihydroxyacetone phosphate (or glycerone phosphate) from glycolysis is used by the cytosolic enzyme glycerol-3-phosphate dehydrogenase [NAD(+)] to synthesize sn-glycerol 3-phosphate. Second, the mitochondrial outer membrane enzyme glycerol-3-phosphate acyltransferase esterifies an acyl-group to the sn-1 position of sn-glycerol 3-phosphate to form 1-acyl-sn-glycerol 3-phosphate (lysophosphatidic acid or LPA). The next three steps are localized to the endoplasmic reticulum membrane. The enzyme 1-acyl-sn-glycerol-3-phosphate acyltransferase converts LPA into phosphatidic acid (1,2-diacyl-sn-glycerol 3-phosphate) by esterifying an acyl-group to the sn-2 position of the glycerol backbone. Next, magnesium-dependent phosphatidate phosphatase catalyzes the conversion of phosphatidic acid into diacylglycerol. Last, the enzyme diacylglycerol O-acyltransferase synthesizes triacylglycerol from diacylglycerol and a fatty acyl-CoA.

Reactions among these elements
1. Dihydroxyacetone phosphate + NADH => Glycerol 3-phosphate + NAD; catalyst: Glycerol-3-phosphate dehydrogenase [NAD(+)], cytoplasmic (GPD1)
2. Arachidonyl-CoA + Glycerol 3-phosphate => Coenzyme A + LysoPA(20:4(5Z,8Z,11Z,14Z)/0:0); catalyst: Glycerol-3-phosphate acyltransferase (GNPAT)
3. LysoPA(20:4(5Z,8Z,11Z,14Z)/0:0) + α-Linolenoyl-CoA => Coenzyme A + PA(20:4(5Z,8Z,11Z,14Z)/18:3(9Z,12Z,15Z)); catalyst: 1-Acyl-sn-glycerol-3-phosphate acyltransferase
4. PA(20:4(5Z,8Z,11Z,14Z)/18:3(9Z,12Z,15Z)) + Water => DG(20:4(5Z,8Z,11Z,14Z)/18:3(9Z,12Z,15Z)/0:0) + Phosphate; catalyst: Phosphatidate phosphatase
5. DG(20:4(5Z,8Z,11Z,14Z)/18:3(9Z,12Z,15Z)/0:0) + Docosahexaenoyl-CoA => TG(20:4(5Z,8Z,11Z,14Z)/18:3(9Z,12Z,15Z)/22:6(4Z,7Z,10Z,13Z,16Z,19Z)) + Coenzyme A; catalyst: Diacylglycerol O-acyltransferase

Proteins
Glycerol-3-phosphate dehydrogenase [NAD(+)], cytoplasmic (GPD1, Q5EA88)

Metabolites
Arachidonyl-CoA; Coenzyme A; DG(20:4(5Z,8Z,11Z,14Z)/18:3(9Z,12Z,15Z)/0:0); Dihydroxyacetone phosphate; Docosahexaenoyl-CoA; Glycerol 3-phosphate; Hydrogen Ion; LysoPA(20:4(5Z,8Z,11Z,14Z)/0:0); NAD; NADH; PA(20:4(5Z,8Z,11Z,14Z)/18:3(9Z,12Z,15Z)); Phosphate; TG(20:4(5Z,8Z,11Z,14Z)/18:3(9Z,12Z,15Z)/22:6(4Z,7Z,10Z,13Z,16Z,19Z)); Water; α-Linolenoyl-CoA